Published model iJN746: Glutamate metabolism
Organism: Pseudomonas putida KT2440
7 reactions and 11 genes.
The model file names no subsystems; reactions are grouped by the subsystem or pathway that their identifiers have in BiGG, VMH, KEGG or MetaCyc, so a group may be only a fragment of its pathway.

1. 4-aminobutyrate transaminase (ABTAr)
   4-Aminobutanoate + 2-Oxoglutarate ⇌ L-Glutamate + Succinic semialdehyde  (cytosol)
   Genes: PP_4108 or PP_0214

2. glutamine synthetase (GLNS), EC 6.3.1.2
   ATP + L-Glutamate + Ammonium → ADP + L-Glutamine + H+ + Phosphate  (cytosol)
   Genes: PP_5046

3. glutamyl-tRNA(Gln) amidotransferase (GLNTRAT), EC 6.3.5.7
   ATP + L-Glutamine + L-Glutamyl-tRNA(Gln) + H2O → ADP + L-Glutaminyl-tRNA(Gln) + L-Glutamate + H+ + Phosphate  (cytosol)
   Genes: PP_0932 and PP_0930 and PP_0931

4. Glutamate Decarboxylase (GLUDC), EC 4.1.1.15
   L-Glutamate + H+ → 4-Aminobutanoate + CO2  (cytosol)
   Genes: PP_0567

5. glutamate dehydrogenase (NADP) (GLUDy), EC 1.4.1.13, 1.4.1.3, 1.4.1.4
   L-Glutamate + H2O + NADP+ ⇌ 2-Oxoglutarate + H+ + NADPH + Ammonium  (cytosol)
   Genes: PP_0675

6. glutamate synthase (NADPH) (GLUSy), EC 1.4.1.13
   2-Oxoglutarate + L-Glutamine + H+ + NADPH → 2 L-Glutamate + NADP+  (cytosol)
   Genes: PP_5075 and PP_5076

7. glutaminase (GLUN), EC 1.4.1.13, 1.4.7.1, 3.5.1.2
   L-Glutamine + H2O → L-Glutamate + Ammonium  (cytosol)
   Genes: PP_2453